One subsystem of Path2Models BMID000000141158, a genome-scale metabolic model of Lactobacillus gasseri (strain ATCC 33323 / DSM 20243): 32 reactions and 51 genes.
The model assigns no subsystems; reactions are grouped by the KEGG pathway of their KEGG reaction, so a group may be only a fragment of its pathway. Arrows are two-way because the pipeline did not curate directions.

1. UDP-glucose 4-epimerase, EC 5.1.3.2
   UDP-D-glucose(2-) ⇌ UDP-alpha-D-galactose  (intracellular)
   Genes: galE [LGAS_1324] or galE [LGAS_1555] or MetaCyc_GHTY_1324_MONOMER or MetaCyc_GHTY_1555_MONOMER
   KEGG R00291

2. UDP-glucose:alpha-D-galactose-1-phosphate uridylyltransferase, EC 2.7.7.12
   alpha-D-galactose 1-phosphate(2-) + UDP-D-glucose(2-) ⇌ alpha-D-glucose 1-phosphate(2-) + UDP-alpha-D-galactose  (intracellular)
   Genes: LGAS_RS06485 [LGAS_1321] or MetaCyc_GHTY_1771_MONOMER or MetaCyc_GHTY_1321_MONOMER
   KEGG R00955

3. alpha-D-Glucose 1-phosphate 1,6-phosphomutase, EC 5.4.2.10, 5.4.2.2, 5.4.2.5, 5.4.2.6, 5.4.2.8
   alpha-D-glucose 6-phosphate(2-) ⇌ alpha-D-glucose 1-phosphate(2-)  (intracellular)
   Genes: LGAS_RS06475 [LGAS_1319] or MetaCyc_GHTY_1319_MONOMER
   KEGG R00959

4. UTP:alpha-D-glucose-1-phosphate uridylyltransferase, EC 2.7.7.9
   H(+) + diphosphate(3-) + UDP-D-glucose(2-) ⇌ H(+) + UTP (3-) + alpha-D-glucose 1-phosphate(2-)  (intracellular)
   Genes: galU [LGAS_0702] or MetaCyc_GHTY_702_MONOMER
   KEGG R00289

5. UTP:N-acetyl-alpha-D-glucosamine-1-phosphate uridylyltransferase, EC 2.7.7.23
   H(+) + diphosphate(3-) + UDP-N-acetyl-alpha-D-glucosamine(2-) ⇌ H(+) + UTP (3-) + N-acetyl-alpha-D-glucosamine 1-phosphate(2-)  (intracellular)
   Genes: glmU [LGAS_0211] or MetaCyc_GHTY_211_MONOMER
   KEGG R00416

6. Acetyl-CoA:D-glucosamine-1-phosphate N-acetyltransferase, EC 2.3.1.157
   H(+) + CoA + N-acetyl-alpha-D-glucosamine 1-phosphate(2-) ⇌ acetyl-CoA(4-) + alpha-D-glucosamine 1-phosphate(1-)  (intracellular)
   Genes: glmU [LGAS_0211] or MetaCyc_GHTY_211_MONOMER
   KEGG R05332

7. acetyl-CoA:D-glucosamine-6-phosphate N-acetyltransferase, EC 2.3.1.4
   H(+) + CoA + N-acetyl-D-glucosamine 6-phosphate ⇌ acetyl-CoA(4-) + 2-ammonio-2-deoxy-D-glucopyranose 6-phosphate(1-)  (intracellular)
   Genes: nagA [LGAS_0116]
   KEGG R02058

8. L-glutamine:D-fructose-6-phosphate isomerase (deaminating), EC 2.6.1.16
   L-glutamine zwitterion + beta-D-fructofuranose 6-phosphate(2-) ⇌ 2-ammonio-2-deoxy-D-glucopyranose 6-phosphate(1-) + L-glutamate  (intracellular)
   Genes: glmS [LGAS_0719] or LGAS_RS00440 [LGAS_0091] or nagB [LGAS_1861] or MetaCyc_GHTY_719_MONOMER
   KEGG R00768

9. D-glucosamine-6-phosphate aminohydrolase (ketol isomerizing), EC 3.5.99.6
   H2O + 2-ammonio-2-deoxy-D-glucopyranose 6-phosphate(1-) ⇌ NH4(+) + beta-D-fructofuranose 6-phosphate(2-)  (intracellular)
   Genes: nagB [LGAS_1861] or LGAS_RS00440 [LGAS_0091] or glmS [LGAS_0719] or MetaCyc_GHTY_1861_MONOMER
   KEGG R00765

10. alpha-D-Glucose 6-phosphate ketol-isomerase, EC 5.3.1.9
   beta-D-fructofuranose 6-phosphate(2-) ⇌ alpha-D-glucose 6-phosphate(2-)  (intracellular)
   Genes: LGAS_RS06175 [LGAS_1256] or MetaCyc_GHTY_1256_MONOMER
   KEGG R02740

11. Protein-N(pai)-phosphohistidine:sugar N(pai)-phosphotransferase, EC 2.7.1.69
   2 H(+) + alpha-D-glucose 6-phosphate(2-) + Protein histidine ⇌ D-glucopyranose + Protein N(pi)-phospho-L-histidine  (intracellular)
   Genes: LGAS_RS08305 [LGAS_1688]
   KEGG R02738

12. Protein-N(pai)-phosphohistidine:sugar N(pai)-phosphotransferase, EC 2.7.1.69
   2 H(+) + D-mannopyranose 6-phosphate(2-) + Protein histidine ⇌ D-mannopyranose + Protein N(pi)-phospho-L-histidine  (intracellular)
   Genes: LGAS_RS00570 [LGAS_0117] or LGAS_RS00575 [LGAS_0118] or LGAS_RS00580 [LGAS_0119] or LGAS_RS00585 [LGAS_0120] or LGAS_RS02535 [LGAS_0514] or LGAS_RS02540 [LGAS_0515] or LGAS_RS02545 [LGAS_0516] or LGAS_RS02550 [LGAS_0517] or LGAS_RS08815 [LGAS_1793] or LGAS_RS08820 [LGAS_1794] or LGAS_RS08825 [LGAS_1795]
   KEGG R02630

13. Protein-N(pai)-phosphohistidine:sugar N(pai)-phosphotransferase, EC 2.7.1.69
   2 H(+) + N-acetyl-beta-muramate 6-phosphate + Protein histidine ⇌ N-acetylmuramate + Protein N(pi)-phospho-L-histidine  (intracellular)
   Genes: LGAS_RS08305 [LGAS_1688]
   KEGG R08559

14. ATP:D-mannose 6-phosphotransferase, EC 2.7.1.1, 2.7.1.7
   H(+) + D-mannopyranose 6-phosphate(2-) + ADP ⇌ D-mannopyranose + ATP  (intracellular)
   Genes: LGAS_RS00570 [LGAS_0117] or LGAS_RS00575 [LGAS_0118] or LGAS_RS00580 [LGAS_0119] or LGAS_RS00585 [LGAS_0120] or LGAS_RS02535 [LGAS_0514] or LGAS_RS02540 [LGAS_0515] or LGAS_RS02545 [LGAS_0516] or LGAS_RS02550 [LGAS_0517] or LGAS_RS08815 [LGAS_1793] or LGAS_RS08820 [LGAS_1794] or LGAS_RS08825 [LGAS_1795]
   KEGG R01326

15. ATP:alpha-D-glucose 6-phosphotransferase, EC 2.7.1.1, 2.7.1.2
   H(+) + alpha-D-glucose 6-phosphate(2-) + ADP ⇌ ATP + alpha-D-glucose  (intracellular)
   Genes: LGAS_RS00965 [LGAS_0197]
   KEGG R01786

16. Polyphosphate:D-glucose 6-phosphotransferase, EC 2.7.1.63
   an oligophosphate + alpha-D-glucose ⇌ an oligophosphate + alpha-D-glucose 6-phosphate(2-)  (intracellular)
   Genes: LGAS_RS00965 [LGAS_0197]
   KEGG R02189

17. ATP:D-fructose 6-phosphotransferase, EC 2.7.1.1, 2.7.1.4
   H(+) + ADP + beta-D-fructofuranose 6-phosphate(2-) ⇌ beta-D-fructofuranose + ATP  (intracellular)
   Genes: LGAS_RS00070 [LGAS_0014] or MetaCyc_GHTY_14_MONOMER
   KEGG R00760, R00867

18. D-mannose-6-phosphate aldose-ketose-isomerase, EC 5.3.1.8
   beta-D-fructofuranose 6-phosphate(2-) ⇌ D-mannopyranose 6-phosphate(2-)  (intracellular)
   Genes: manA [LGAS_1263] or MetaCyc_GHTY_1263_MONOMER
   KEGG R00772, R01819

19. D-mannose 6-phosphate 1,6-phosphomutase, EC 5.4.2.8
   alpha-D-mannose 1-phosphate(2-) ⇌ D-mannopyranose 6-phosphate(2-)  (intracellular)
   Genes: MetaCyc_GHTY_1319_MONOMER
   KEGG R01818

20. N-Acetyl-D-glucosamine-6-phosphate amidohydrolase, EC 3.5.1.25
   H2O + N-acetyl-D-glucosamine 6-phosphate ⇌ acetate + 2-ammonio-2-deoxy-D-glucopyranose 6-phosphate(1-)  (intracellular)
   Genes: nagA [LGAS_0116] or MetaCyc_GHTY_116_MONOMER
   KEGG R02059

21. D-Glucosamine 1-phosphate 1,6-phosphomutase, EC 5.4.2.10, 5.4.2.2
   alpha-D-glucosamine 1-phosphate(1-) ⇌ 2-ammonio-2-deoxy-D-glucopyranose 6-phosphate(1-)  (intracellular)
   Genes: glmM [LGAS_1286] or MetaCyc_GHTY_1286_MONOMER
   KEGG R02060

22. UTP:alpha-D-galactose-1-phosphate uridylyltransferase, EC 2.7.7.10
   H(+) + diphosphate(3-) + UDP-alpha-D-galactose ⇌ H(+) + UTP (3-) + alpha-D-galactose 1-phosphate(2-)  (intracellular)
   Genes: LGAS_RS06485 [LGAS_1321] or MetaCyc_GHTY_702_MONOMER or MetaCyc_GHTY_1771_MONOMER
   KEGG R00502

23. ATP:D-galactose 1-phosphotransferase, EC 2.7.1.6
   H(+) + alpha-D-galactose 1-phosphate(2-) + ADP ⇌ ATP + D-galactopyranose  (intracellular)
   Genes: LGAS_RS06490 [LGAS_1322]
   KEGG R01092

24. UDP-N-acetyl-D-glucosamine 2-epimerase, EC 3.2.1.-, 3.2.1.183, 5.1.3.14
   H2O + UDP-N-acetyl-alpha-D-glucosamine(2-) ⇌ H(+) + UDP + N-acetyl-alpha-D-mannosamine  (intracellular)
   Genes: wecB [LGAS_0697] or MetaCyc_GHTY_697_MONOMER
   KEGG R00414

25. ATP:N-acyl-D-mannosamine 6-phosphotransferase, EC 2.7.1.59, 2.7.1.60
   H(+) + N-acetyl-D-mannosamine-6-phosphate + ADP ⇌ ATP + N-acetyl-alpha-D-mannosamine  (intracellular)
   KEGG R02705

26. UDP-N-acetyl-D-glucosamine 2-epimerase, EC 5.1.3.14
   UDP-N-acetyl-alpha-D-glucosamine(2-) ⇌ UDP-N-acetyl-alpha-D-mannosamine  (intracellular)
   Genes: wecB [LGAS_0697] or MetaCyc_GHTY_697_MONOMER
   KEGG R00420

27. Phosphoenolpyruvate:UDP-N-acetyl-D-glucosamine 1-carboxyvinyl-transferase, EC 2.5.1.7
   UDP-N-acetyl-alpha-D-glucosamine(2-) + phosphoenolpyruvate ⇌ UDP-N-acetyl-3-O-(1-carboxylatovinyl)-alpha-D-glucosamine + phosphate  (intracellular)
   Genes: LGAS_RS01115 [LGAS_0227] or MetaCyc_GHTY_227_MONOMER
   KEGG R00660

28. UDP-N-acetylmuramate:NADP+ oxidoreductase, EC 1.1.1.158
   H(+) + NADH(2-) + UDP-N-acetyl-3-O-(1-carboxylatovinyl)-alpha-D-glucosamine ⇌ UDP-N-acetyl-alpha-D-muramate + NAD(+)  (intracellular)
   Genes: murB [LGAS_1293]
   KEGG R03191

29. UDP-N-acetylmuramate:NADP+ oxidoreductase, EC 1.1.1.158
   H(+) + UDP-N-acetyl-3-O-(1-carboxylatovinyl)-alpha-D-glucosamine + NADPH ⇌ NADP(+) + UDP-N-acetyl-alpha-D-muramate  (intracellular)
   Genes: murB [LGAS_1293] or MetaCyc_GHTY_1293_MONOMER
   KEGG R03192

30. N-Acetyl-D-glucosamine 6-phosphate 2-epimerase, EC 5.1.3.9
   N-acetyl-D-glucosamine 6-phosphate ⇌ N-acetyl-D-mannosamine-6-phosphate  (intracellular)
   Genes: LGAS_RS08300 [LGAS_1687] or MetaCyc_GHTY_1687_MONOMER
   KEGG R02087

31. N-acetylmuramate 6-phosphate hydro-lyase (N-acetyl-D-glucosamine 6-phosphate forming), EC 4.2.1.126
   (R)-lactate + N-acetyl-D-glucosamine 6-phosphate ⇌ N-acetyl-beta-muramate 6-phosphate + H2O  (intracellular)
   Genes: murQ [LGAS_1857] or MetaCyc_GHTY_1857_MONOMER
   KEGG R08555

32. GTP:alpha-D-mannose-1-phosphate guanylyltransferase, EC 2.7.7.13
   H(+) + GTP + alpha-D-mannose 1-phosphate(2-) ⇌ diphosphate(3-) + GDP-alpha-D-mannose  (intracellular)
   KEGG R00885

Genes: LGAS_RS08305, LGAS_RS06175, MetaCyc_GHTY_1256_MONOMER, LGAS_RS06475, MetaCyc_GHTY_1319_MONOMER, LGAS_RS00965, galU, MetaCyc_GHTY_702_MONOMER, LGAS_RS00570, LGAS_RS00575, LGAS_RS00580, LGAS_RS00585, LGAS_RS02535, LGAS_RS02540, LGAS_RS02545, LGAS_RS02550, LGAS_RS08815, LGAS_RS08820, LGAS_RS08825, LGAS_RS00070, MetaCyc_GHTY_14_MONOMER, manA, MetaCyc_GHTY_1263_MONOMER, galE, MetaCyc_GHTY_1324_MONOMER, MetaCyc_GHTY_1555_MONOMER, LGAS_RS06485, MetaCyc_GHTY_1771_MONOMER, MetaCyc_GHTY_1321_MONOMER, LGAS_RS06490, glmS, LGAS_RS00440, nagB, MetaCyc_GHTY_719_MONOMER, glmU, MetaCyc_GHTY_211_MONOMER, wecB, MetaCyc_GHTY_697_MONOMER, MetaCyc_GHTY_1861_MONOMER, nagA, MetaCyc_GHTY_116_MONOMER, glmM, MetaCyc_GHTY_1286_MONOMER, LGAS_RS01115, MetaCyc_GHTY_227_MONOMER, murB, MetaCyc_GHTY_1293_MONOMER, LGAS_RS08300, MetaCyc_GHTY_1687_MONOMER, murQ, MetaCyc_GHTY_1857_MONOMER

Subsystem: Amino sugar and nucleotide sugar metabolism